Cardiolipin Biosynthesis CL(i-14:0/17:0/25:0/25:0) (SMP0691028)

Organism: Rattus norvegicus
Category: Metabolite Pathway / Metabolic
Propagated by homology from SMP0237485

Description
Cardiolipin (CL) is an important component of the inner mitochondrial membrane where it constitutes about 20% of the total lipid composition. It is essential for the optimal function of numerous enzymes that are involved in mitochondrial energy metabolism (Wikipedia). Cardiolipin biosynthesis occurs mainly in the mitochondria, but there also exists an alternative synthesis route for CDP-diacylglycerol that takes place in the endoplasmic reticulum. This second route may supplement this pathway. All membrane-localized enzymes are coloured dark green in the image. First, dihydroxyacetone phosphate (or glycerone phosphate) from glycolysis is used by the cytosolic enzyme glycerol-3-phosphate dehydrogenase [NAD(+)] to synthesize sn-glycerol 3-phosphate. Second, the mitochondrial outer membrane enzyme glycerol-3-phosphate acyltransferase esterifies an acyl-group to the sn-1 position of sn-glycerol 3-phosphate to form 1-acyl-sn-glycerol 3-phosphate (lysophosphatidic acid or LPA). Third, the enzyme 1-acyl-sn-glycerol-3-phosphate acyltransferase converts LPA into phosphatidic acid (PA or 1,2-diacyl-sn-glycerol 3-phosphate) by esterifying an acyl-group to the sn-2 position of the glycerol backbone. PA is then transferred to the inner mitochondrial membrane to continue cardiolipin synthesis. Fourth, magnesium-dependent phosphatidate cytidylyltransferase catalyzes the conversion of PA into CDP-diacylglycerol. Fifth, CDP-diacylglycerol--glycerol-3-phosphate 3-phosphatidyltransferase synthesizes phosphatidylglycerophosphate (PGP). Sixth, phosphatidylglycerophosphatase and protein-tyrosine phosphatase dephosphorylates PGP to form phosphatidylglycerol (PG). Last, cardiolipin synthase catalyzes the synthesis of cardiolipin by transferring a phosphatidyl group from a second CDP-diacylglycerol to PG. It requires a divalent metal cation cofactor.

References
PMID 15057822, PMID 22673903, PMID 15489334, PMID 15632090